A KEGG organism pathway
Organism: Listeria monocytogenes ATCC 19117 (serotype 4d) (Prokaryotes > Bacteria > Bacilli > Listeria)
The steps and any description are KEGG's general ones. This genome's genes are matched to them by orthology.

Reaction sequence 1
1) L-Glutamate => N-Acetyl-L-glutamate. Acetyl-CoA + L-Glutamate <=> CoA + N-Acetyl-L-glutamate (R00259, EC 2.3.1.1). Catalysed by glutamate N-acetyltransferase / amino-acid N-acetyltransferase: argJ (LMOATCC19117_1601).
2) N-Acetyl-L-glutamate => N-Acetyl-L-glutamate 5-phosphate. ATP + N-Acetyl-L-glutamate <=> ADP + N-Acetyl-L-glutamate 5-phosphate (R02649, EC 2.7.2.8). Catalysed by acetylglutamate kinase: argB (LMOATCC19117_1600).
3) N-Acetyl-L-glutamate 5-phosphate => N-Acetyl-L-glutamate 5-semialdehyde. N-Acetyl-L-glutamate 5-semialdehyde + Orthophosphate + NADP+ <=> N-Acetyl-L-glutamate 5-phosphate + NADPH + H+ (R03443, EC 1.2.1.38). Catalysed by N-acetyl-gamma-glutamyl-phosphate reductase: argC (LMOATCC19117_1602).
4) N-Acetyl-L-glutamate 5-semialdehyde => N-Acetylornithine. N-Acetylornithine + 2-Oxoglutarate <=> N-Acetyl-L-glutamate 5-semialdehyde + L-Glutamate (R02283, EC 2.6.1.11). Catalysed by acetylornithine/N-succinyldiaminopimelate aminotransferase: argD (LMOATCC19117_1599).
5) N-Acetylornithine <=> L-Ornithine. N-Acetylornithine + L-Glutamate <=> L-Ornithine + N-Acetyl-L-glutamate (R02282, EC 2.3.1.35). Catalysed by glutamate N-acetyltransferase / amino-acid N-acetyltransferase: argJ.

Reaction sequence 2
1) Carbamoyl phosphate + L-Ornithine => L-Citrulline. Carbamoyl phosphate + L-Ornithine <=> Orthophosphate + L-Citrulline (R01398, EC 2.1.3.3). Catalysed by ornithine carbamoyltransferase: argF (LMOATCC19117_1598).
2) L-Citrulline + L-Aspartate => N-(L-Arginino)succinate. ATP + L-Citrulline + L-Aspartate <=> AMP + Diphosphate + N-(L-Arginino)succinate (R01954, EC 6.3.4.5). Catalysed by argininosuccinate synthase: argG (LMOATCC19117_2111).
3) N-(L-Arginino)succinate => L-Arginine + Fumarate. N-(L-Arginino)succinate <=> Fumarate + L-Arginine (R01086, EC 4.3.2.1). Catalysed by argininosuccinate lyase: argH (LMOATCC19117_2112).

Reaction sequence 3 (genes listed for only part of it)
1) Ammonia => L-Glutamine. ATP + L-Glutamate + Ammonia <=> ADP + Orthophosphate + L-Glutamine (R00253, EC 6.3.1.2). Catalysed by glutamine synthetase: glnA (LMOATCC19117_1307).
2) L-Glutamine => Carbamoyl phosphate. 2 ATP + L-Glutamine + HCO3- + H2O <=> 2 ADP + Orthophosphate + L-Glutamate + Carbamoyl phosphate (R00575, EC 6.3.5.5). Catalysed by carbamoyl-phosphate synthase large subunit: carB (LMOATCC19117_1852); carbamoyl-phosphate synthase small subunit: carA (LMOATCC19117_1853).
3) Carbamoyl phosphate => L-Citrulline. Reaction R01398 (argF), as in step 1 of reaction sequence 2.
4) L-Citrulline => N-(L-Arginino)succinate. Reaction R01954 (argG), as in step 2 of reaction sequence 2.
5) N-(L-Arginino)succinate => L-Arginine. Reaction R01086 (argH), as in step 3 of reaction sequence 2.
6) L-Arginine => CO2 + Ammonia. Reaction R13308. No gene is listed for this step.

Further reactions
  Ammonia <=> Carbamoyl phosphate. ATP + Ammonia + HCO3- <=> ADP + Carbamoyl phosphate + H2O (R00150, EC 2.7.2.2). Catalysed by carbamate kinase: arcC (LMOATCC19117_0047).
  L-Glutamate <=> Ammonia. L-Glutamate + NADP+ + H2O <=> 2-Oxoglutarate + Ammonia + NADPH + H+ (R00248, EC 1.4.1.4). Catalysed by glutamate dehydrogenase (NADP+): gdhA (LMOATCC19117_0590).
  L-Arginine <=> L-Citrulline. L-Arginine + H2O <=> L-Citrulline + Ammonia (R00552, EC 3.5.3.6). Catalysed by arginine deiminase: arcA (LMOATCC19117_0051).
  L-Glutamine => Ammonia. L-Glutamine + H2O <=> L-Glutamate + Ammonia (R00256, EC 3.5.1.2, 6.3.5.5). Catalysed by carbamoyl-phosphate synthase large subunit: carB; carbamoyl-phosphate synthase small subunit: carA; phosphoribosylformylglycinamidine synthase subunit PurQ / glutaminase: purQ (LMOATCC19117_1785).
  2-Oxoglutarate => L-Glutamate. L-Aspartate + 2-Oxoglutarate <=> Oxaloacetate + L-Glutamate (R00355, EC 2.6.1.1). Catalysed by aspartate aminotransferase: aspB-1 (LMOATCC19117_1915).

Compounds on the reference map, across all species
CO2; Ammonia; L-Glutamate; 2-Oxoglutarate; L-Aspartate; L-Arginine; L-Glutamine; L-Ornithine; Urea; Fumarate; Carbamoyl phosphate; HCO3-; L-Citrulline; N-Acetylornithine; N-Acetyl-L-glutamate; Urea-1-carboxylate; N-Acetyl-L-glutamate 5-semialdehyde; N-(L-Arginino)succinate; N-Acetyl-L-glutamate 5-phosphate; N-Acetyl-L-citrulline; LysW-L-glutamate; LysW-L-glutamyl 5-phosphate; LysW-L-glutamate 5-semialdehyde; LysW-L-ornithine

Name of this pathway: Arginine biosynthesis - Listeria monocytogenes ATCC 19117 (serotype 4d)
KEGG pathway lmoa00220
Class: Metabolism > Amino acid metabolism

Modules complete in this genome
  Ornithine biosynthesis, glutamate => ornithine (M00028)
  Arginine biosynthesis, ornithine => arginine (M00844)

Related pathways
  Citrate cycle (TCA cycle); Pyrimidine metabolism; Alanine, aspartate and glutamate metabolism; Arginine and proline metabolism; D-Amino acid metabolism; Nitrogen metabolism
